One subsystem of Path2Models BMID000000141440, a genome-scale metabolic model of Archaeoglobus profundus (strain DSM 5631 / JCM 9629 / NBRC 100127 / Av18): 12 reactions and 10 genes.
The model assigns no subsystems; reactions are grouped by the KEGG pathway of their KEGG reaction, so a group may be only a fragment of its pathway. Arrows are two-way because the pipeline did not curate directions.

1. L-Glutamate:ammonia ligase (ADP-forming), EC 6.3.1.2
   H(+) + L-glutamine zwitterion + ADP + phosphate <=> NH4(+) + ATP + L-glutamate  (intracellular)
   Genes: glnA [Arcpr_0382] or MetaCyc_GJI1_395_MONOMER

2. L-glutamate:NAD+ oxidoreductase (transaminating), EC 1.4.1.14
   H(+) + NADH(2-) + 2-oxoglutarate + L-glutamine zwitterion <=> NAD(+) + 2 L-glutamate  (intracellular)
   Genes: ARCPR_RS02650 [Arcpr_0528] or ARCPR_RS07190 [Arcpr_1434] or ARCPR_RS00365 [Arcpr_0075]

3. L-Glutamate:NADP+ oxidoreductase (transaminating), EC 1.4.1.13
   H(+) + 2-oxoglutarate + L-glutamine zwitterion + NADPH <=> NADP(+) + 2 L-glutamate  (intracellular)
   Genes: ARCPR_RS02650 [Arcpr_0528] or ARCPR_RS07190 [Arcpr_1434] or ARCPR_RS00365 [Arcpr_0075]

4. L-glutamate:NAD+ oxidoreductase (deaminating), EC 1.4.1.2, 1.4.1.3, 1.4.1.4
   H2O + NAD(+) + L-glutamate <=> H(+) + NADH(2-) + NH4(+) + 2-oxoglutarate  (intracellular)
   Genes: ARCPR_RS02650 [Arcpr_0528] or ARCPR_RS07190 [Arcpr_1434]

5. L-Glutamate:NADP+ oxidoreductase (deaminating), EC 1.4.1.13, 1.4.1.2, 1.4.1.3, 1.4.1.4
   H2O + NADP(+) + L-glutamate <=> H(+) + NH4(+) + 2-oxoglutarate + NADPH  (intracellular)
   Genes: ARCPR_RS02650 [Arcpr_0528] or ARCPR_RS07190 [Arcpr_1434]

6. L-glutamate:ferredoxin oxidoreductase (transaminating), EC 1.4.7.1
   2 H(+) + 2 reduced ferredoxin + 2-oxoglutarate + L-glutamine zwitterion <=> 2 oxidized ferredoxin + 2 L-glutamate  (intracellular)
   Genes: MetaCyc_GJI1_394_MONOMER

7. nitrite:ferredoxin oxidoreductase, EC 1.7.7.2
   nitrite + 2 oxidized ferredoxin + H2O <=> 2 reduced ferredoxin + nitrate  (intracellular)
   Genes: MetaCyc_GJI1_1781_MONOMER

8. nitrite:NADP+ oxidoreductase, EC 1.7.1.1, 1.7.1.2, 1.7.1.3
   H(+) + nitrate + NADPH <=> nitrite + H2O + NADP(+)  (intracellular)
   Genes: MetaCyc_GJI1_1781_MONOMER

9. nitrite:acceptor oxidoreductase, EC 1.7.99.4
   nitrite + H2O + an oxidized electron acceptor <=> nitrate + AH2  (intracellular)
   Genes: MetaCyc_GJI1_1781_MONOMER

10. nitrite:NAD+ oxidoreductase, EC 1.17.3.2, 1.7.1.1, 1.7.1.2
   H(+) + NADH(2-) + nitrate <=> nitrite + H2O + NAD(+)  (intracellular)

11. Carbon-dioxide:ammonia ligase (ADP-forming,carbamate-phosphorylating), EC 6.3.4.16
   3 H(+) + carbamoyl phosphate(2-) + 2 ADP + phosphate <=> CO(2) + NH4(+) + H2O + 2 ATP  (intracellular)
   Genes: MetaCyc_GJI1_677_MONOMER or MetaCyc_GJI1_678_MONOMER

12. Nitrile aminohydrolase, EC 3.5.5.1, 3.5.5.2, 3.5.5.5, 3.5.5.7
   2 H2O + a nitrile <=> NH4(+) + fatty acid anion  (intracellular)
   Genes: MetaCyc_GJI1_794_MONOMER

Genes: glnA, MetaCyc_GJI1_395_MONOMER, ARCPR_RS02650, ARCPR_RS07190, ARCPR_RS00365, MetaCyc_GJI1_1781_MONOMER, MetaCyc_GJI1_677_MONOMER, MetaCyc_GJI1_678_MONOMER, MetaCyc_GJI1_794_MONOMER, MetaCyc_GJI1_394_MONOMER

Subsystem: Nitrogen metabolism